A KEGG organism pathway
Organism: Neisseria mucosa FDAARGOS_260 (Prokaryotes > Bacteria > Betaproteobacteria > Neisseria)
Genes are placed on KEGG's reference pathway by orthology. The organism may not use every step.

Reaction sequence 1 (genes listed for only part of it):
Step 1: Sulfate => Adenylyl sulfate. ATP + Sulfate <=> Diphosphate + Adenylyl sulfate (R00529, EC 2.7.7.4). Catalysed by sulfate adenylyltransferase subunit 1: A6J88_07320; sulfate adenylyltransferase subunit 2: A6J88_11435.
Step 2: Adenylyl sulfate => 3'-Phosphoadenylyl sulfate. Reaction R00509. No gene is listed for this step.
Step 3: 3'-Phosphoadenylyl sulfate => Sulfite. Thioredoxin + 3'-Phosphoadenylyl sulfate <=> Thioredoxin disulfide + Sulfite + Adenosine 3',5'-bisphosphate (R02021, EC 1.8.4.8). Catalysed by phosphoadenosine phosphosulfate reductase: A6J88_11420.
Step 4: Sulfite => Hydrogen sulfide. Hydrogen sulfide + 3 NADP+ + 3 H2O <=> Sulfite + 3 NADPH + 3 H+ (R00858, EC 1.8.1.2). Catalysed by sulfite reductase (NADPH) flavoprotein alpha-component: A6J88_11925; sulfite reductase (NADPH) hemoprotein beta-component: A6J88_06625.

Further reactions:
  Hydrogen sulfide => L-Cysteine. O-Acetyl-L-serine + Hydrogen sulfide <=> L-Cysteine + Acetate (R00897, EC 2.5.1.47). Catalysed by cysteine synthase: cysK (A6J88_12630).

This pathway is Sulfur cycle - Neisseria mucosa FDAARGOS_260.
KEGG pathway nsi01320
Class: Pathway map

Sulfur is one of the six most common chemical elements CHNOPS that constitute living organisms. This map shows a biogeochemical cycle of sulfur compounds and how different microorganisms are responsible for chemical transformations under different environments including atmospheric, hydrospheric and lithospheric environments. Details of chemical reactions and responsible enzymes are shown in map00920 for Sulfur metabolism. Here chemical transformations are represented by KEGG modules, including sulfur reduction from elemental sulfur to hydrogen sulfide by sulfur-reducing bacteria and archaea, sulfide oxidation from hydrogen sulfide to elemental sulfur by sulfur-oxidizing phototrophs, sulfur oxidataion from thiosulfate to sulfate by sulfur-oxidizing chemotrophs, dissimilatory sulfate reduction by sulfate-reducing bacteria and archaea, and assimilatory sulfate reduction by both prokaryotes and eukaryotes excluding animals.

Modules complete in this genome:
  Cysteine biosynthesis, serine => cysteine (M00021)
